Pathway: Carbon metabolism - Ammonicoccus fulvus
KEGG pathway afuv01200
Organism: Ammonicoccus fulvus (Prokaryotes > Bacteria > Actinomycetota > Ammonicoccus)
Derived from the reference map by orthology, which does not show that the pathway is active here.
Class: Pathway map

[Reductive pentose phosphate cycle (Calvin cycle) (module M00165, complete in this genome)]
Step 1: CO2 + D-Ribulose 1,5-bisphosphate => 3-Phospho-D-glycerate. D-Ribulose 1,5-bisphosphate + CO2 + H2O <=> 2 3-Phospho-D-glycerate (R00024, EC 4.1.1.39). Catalysed by ribulose-bisphosphate carboxylase large chain: AADG42_17710; ribulose-bisphosphate carboxylase small chain: AADG42_17705.
Step 2: 3-Phospho-D-glycerate <=> 3-Phospho-D-glyceroyl phosphate. ATP + 3-Phospho-D-glycerate <=> ADP + 3-Phospho-D-glyceroyl phosphate (R01512, EC 2.7.2.3). Catalysed by phosphoglycerate kinase: AADG42_13350.
Step 3: 3-Phospho-D-glyceroyl phosphate <=> D-Glyceraldehyde 3-phosphate. D-Glyceraldehyde 3-phosphate + Orthophosphate + NAD+ <=> 3-Phospho-D-glyceroyl phosphate + NADH + H+ (R01061, EC 1.2.1.12). Catalysed by glyceraldehyde 3-phosphate dehydrogenase (phosphorylating): gap (AADG42_13355).
Step 4: D-Glyceraldehyde 3-phosphate <=> Glycerone phosphate (R01015, EC 5.3.1.1). Catalysed by triosephosphate isomerase (TIM): tpiA (AADG42_13345).
Step 5: D-Glyceraldehyde 3-phosphate + Glycerone phosphate <=> D-Fructose 1,6-bisphosphate. D-Fructose 1,6-bisphosphate <=> Glycerone phosphate + D-Glyceraldehyde 3-phosphate (R01068, EC 4.1.2.13). Catalysed by fructose-bisphosphate aldolase, class II: fbaA (AADG42_01430).
Step 6: D-Fructose 1,6-bisphosphate => D-Fructose 6-phosphate. D-Fructose 1,6-bisphosphate + H2O <=> D-Fructose 6-phosphate + Orthophosphate (R00762, EC 3.1.3.11). Catalysed by fructose-1,6-bisphosphatase I / sedoheptulose-1,7-bisphosphatase: AADG42_17735; fructose-1,6-bisphosphatase II: glpX (AADG42_10900).
Step 7: D-Fructose 6-phosphate + D-Glyceraldehyde 3-phosphate <=> D-Erythrose 4-phosphate + D-Xylulose 5-phosphate (R01067, EC 2.2.1.1). Catalysed by transketolase: tkt (AADG42_13315).
Step 8: D-Erythrose 4-phosphate + Glycerone phosphate => Sedoheptulose 1,7-bisphosphate. Sedoheptulose 1,7-bisphosphate <=> Glycerone phosphate + D-Erythrose 4-phosphate (R01829, EC 4.1.2.13). Catalysed by fructose-bisphosphate aldolase, class II: fbaA.
Step 9: From the product of step 7: D-Erythrose 4-phosphate + D-Fructose 6-phosphate <=> Sedoheptulose 7-phosphate + D-Glyceraldehyde 3-phosphate. Sedoheptulose 7-phosphate + D-Glyceraldehyde 3-phosphate <=> D-Erythrose 4-phosphate + D-Fructose 6-phosphate (R08575, EC 2.2.1.2). Catalysed by transaldolase: tal (AADG42_13320).
Step 10: From the product of step 8: Sedoheptulose 1,7-bisphosphate => Sedoheptulose 7-phosphate. Sedoheptulose 1,7-bisphosphate + H2O <=> Sedoheptulose 7-phosphate + Orthophosphate (R01845, EC 3.1.3.11, 3.1.3.37). Catalysed by fructose-1,6-bisphosphatase I / sedoheptulose-1,7-bisphosphatase: AADG42_17735.
Step 11: Sedoheptulose 7-phosphate + D-Glyceraldehyde 3-phosphate <=> D-Ribose 5-phosphate + D-Xylulose 5-phosphate (R01641, EC 2.2.1.1). Catalysed by transketolase: tkt.
Step 12: D-Ribose 5-phosphate <=> D-Ribulose 5-phosphate (R01056, EC 5.3.1.6). Catalysed by ribose 5-phosphate isomerase B: rpiB (AADG42_03590).
Step 13: From the product of step 11: D-Xylulose 5-phosphate <=> D-Ribulose 5-phosphate. D-Ribulose 5-phosphate <=> D-Xylulose 5-phosphate (R01529, EC 5.1.3.1). Catalysed by ribulose-phosphate 3-epimerase: rpe (AADG42_09630).
Step 14: D-Ribulose 5-phosphate => D-Ribulose 1,5-bisphosphate. ATP + D-Ribulose 5-phosphate <=> ADP + D-Ribulose 1,5-bisphosphate (R01523, EC 2.7.1.19). Catalysed by phosphoribulokinase: AADG42_17740.

[Pentose phosphate pathway (Pentose phosphate cycle) (module M00004, complete in this genome)]
Step 1: beta-D-Glucose 6-phosphate => D-Glucono-1,5-lactone 6-phosphate. beta-D-Glucose 6-phosphate + NADP+ <=> D-Glucono-1,5-lactone 6-phosphate + NADPH + H+ (R02736, EC 1.1.1.363, 1.1.1.49). Catalysed by glucose-6-phosphate 1-dehydrogenase: AADG42_02850, AADG42_10755. Alternatively: beta-D-Glucose 6-phosphate + NAD+ <=> D-Glucono-1,5-lactone 6-phosphate + NADH + H+ (R10907, EC 1.1.1.363). Catalysed by glucose-6-phosphate 1-dehydrogenase: AADG42_02850, AADG42_10755.
Step 2: D-Glucono-1,5-lactone 6-phosphate => 6-Phospho-D-gluconate. D-Glucono-1,5-lactone 6-phosphate + H2O <=> 6-Phospho-D-gluconate (R02035, EC 3.1.1.31). Catalysed by 6-phosphogluconolactonase: pgl (AADG42_13325).
Step 3: 6-Phospho-D-gluconate => D-Ribulose 5-phosphate. 6-Phospho-D-gluconate + NADP+ <=> D-Ribulose 5-phosphate + CO2 + NADPH + H+ (R01528, EC 1.1.1.44). Catalysed by 6-phosphogluconate dehydrogenase: gnd (AADG42_18315). Alternatively: 6-Phospho-D-gluconate + NAD+ <=> D-Ribulose 5-phosphate + CO2 + NADH + H+ (R10221, EC 1.1.1.343). Catalysed by 6-phosphogluconate dehydrogenase: gnd.
Step 4: D-Ribulose 5-phosphate <=> D-Xylulose 5-phosphate. Reaction R01529 (rpe), as in step 13 of module M00165.
Step 5: From the product of step 3: D-Ribulose 5-phosphate <=> D-Ribose 5-phosphate. Reaction R01056 (rpiB), as in step 12 of module M00165.
Step 6: D-Ribose 5-phosphate + D-Xylulose 5-phosphate <=> Sedoheptulose 7-phosphate + D-Glyceraldehyde 3-phosphate. Reaction R01641 (tkt), as in step 11 of module M00165.
Step 7: Sedoheptulose 7-phosphate + D-Glyceraldehyde 3-phosphate <=> D-Erythrose 4-phosphate + D-Fructose 6-phosphate. Reaction R08575 (tal), as in step 9 of module M00165.
Step 8: D-Erythrose 4-phosphate + D-Xylulose 5-phosphate <=> D-Fructose 6-phosphate + D-Glyceraldehyde 3-phosphate. Reaction R01067 (tkt), as in step 7 of module M00165.
Step 9: D-Fructose 6-phosphate <=> alpha-D-Glucose 6-phosphate. alpha-D-Glucose 6-phosphate <=> D-Fructose 6-phosphate (R13199, EC 5.3.1.9). Catalysed by glucose-6-phosphate isomerase: pgi (AADG42_00210).
Step 10: alpha-D-Glucose 6-phosphate <=> beta-D-Glucose 6-phosphate (R02739, EC 5.3.1.9). Catalysed by glucose-6-phosphate isomerase: pgi.

[Citrate cycle (TCA cycle, Krebs cycle) (module M00009, complete in this genome)]
Step 1: Acetyl-CoA + Oxaloacetate <=> Citrate. Citrate + CoA <=> Acetyl-CoA + H2O + Oxaloacetate (R00351, EC 2.3.3.1). Catalysed by citrate synthase: AADG42_16420.
Step 2: Citrate => Isocitrate. Citrate <=> cis-Aconitate + H2O (R01325, EC 4.2.1.3). Catalysed by aconitate hydratase A / 2-methylisocitrate dehydratase: AADG42_11390. Then: Isocitrate <=> cis-Aconitate + H2O (R01900, EC 4.2.1.3). Catalysed by aconitate hydratase A / 2-methylisocitrate dehydratase: AADG42_11390. Alternatively: Citrate <=> Isocitrate (R01324, EC 4.2.1.3). Catalysed by aconitate hydratase A / 2-methylisocitrate dehydratase: AADG42_11390.
Step 3: Isocitrate => 2-Oxoglutarate. Isocitrate + NADP+ <=> Oxalosuccinate + NADPH + H+ (R01899, EC 1.1.1.42). Catalysed by isocitrate dehydrogenase: AADG42_14595. Then: Oxalosuccinate <=> 2-Oxoglutarate + CO2 (R00268, EC 1.1.1.42). Catalysed by isocitrate dehydrogenase: AADG42_14595. Alternatively: Isocitrate + NADP+ <=> 2-Oxoglutarate + CO2 + NADPH + H+ (R00267, EC 1.1.1.42). Catalysed by isocitrate dehydrogenase: AADG42_14595.
Step 4: 2-Oxoglutarate + Enzyme N6-(lipoyl)lysine => [Dihydrolipoyllysine-residue succinyltransferase] S-succinyldihydrolipoyllysine. 2-Oxoglutarate + Thiamin diphosphate <=> 3-Carboxy-1-hydroxypropyl-ThPP + CO2 (R00621, EC 1.2.4.2). Catalysed by multifunctional 2-oxoglutarate metabolism enzyme: AADG42_08485. Then: 3-Carboxy-1-hydroxypropyl-ThPP + Enzyme N6-(lipoyl)lysine <=> [Dihydrolipoyllysine-residue succinyltransferase] S-succinyldihydrolipoyllysine + Thiamin diphosphate (R03316, EC 1.2.4.2). Catalysed by multifunctional 2-oxoglutarate metabolism enzyme: AADG42_08485. Alternatively: 2-Oxoglutarate + Enzyme N6-(lipoyl)lysine <=> [Dihydrolipoyllysine-residue succinyltransferase] S-succinyldihydrolipoyllysine + CO2 (R01700, EC 1.2.4.2). Catalysed by multifunctional 2-oxoglutarate metabolism enzyme: AADG42_08485.
Step 5: [Dihydrolipoyllysine-residue succinyltransferase] S-succinyldihydrolipoyllysine => Succinyl-CoA + Enzyme N6-(dihydrolipoyl)lysine. Succinyl-CoA + Enzyme N6-(dihydrolipoyl)lysine <=> CoA + [Dihydrolipoyllysine-residue succinyltransferase] S-succinyldihydrolipoyllysine (R02570, EC 2.3.1.61). Catalysed by multifunctional 2-oxoglutarate metabolism enzyme: AADG42_08485.
Step 6: Enzyme N6-(dihydrolipoyl)lysine => Enzyme N6-(lipoyl)lysine. Enzyme N6-(dihydrolipoyl)lysine + NAD+ <=> Enzyme N6-(lipoyl)lysine + NADH + H+ (R07618, EC 1.8.1.4). Catalysed by dihydrolipoyl dehydrogenase: lpdA (AADG42_10385), lpdA (AADG42_16035).
- Alternative to steps 4-5: 2-Oxoglutarate <=> Succinyl-CoA. 2 Reduced ferredoxin + Succinyl-CoA + CO2 + 2 H+ <=> 2 Oxidized ferredoxin + 2-Oxoglutarate + CoA (R01197, EC 1.2.7.11, 1.2.7.3). Catalysed by 2-oxoglutarate/2-oxoacid ferredoxin oxidoreductase subunit alpha: AADG42_16850; 2-oxoglutarate/2-oxoacid ferredoxin oxidoreductase subunit beta: AADG42_16855.
Step 7: Succinyl-CoA <=> Succinate. ATP + Succinate + CoA <=> ADP + Orthophosphate + Succinyl-CoA (R00405, EC 6.2.1.5). Catalysed by succinyl-CoA synthetase alpha subunit: sucD (AADG42_16090); succinyl-CoA synthetase beta subunit: sucC (AADG42_16095).
Step 8: Succinate <=> Fumarate. Quinone + Succinate <=> Hydroquinone + Fumarate (R02164, EC 1.3.5.1). Catalysed by succinate dehydrogenase flavoprotein subunit: AADG42_12570, AADG42_15545; succinate dehydrogenase iron-sulfur subunit: AADG42_12565, AADG42_15540; succinate dehydrogenase cytochrome b subunit: AADG42_12575, AADG42_15550.
Step 9: Fumarate <=> (S)-Malate. (S)-Malate <=> Fumarate + H2O (R01082, EC 4.2.1.2). Catalysed by fumarate hydratase, class I: AADG42_18925; fumarate hydratase, class II: fumC (AADG42_12495).
Step 10: (S)-Malate <=> Oxaloacetate. (S)-Malate + NAD+ <=> Oxaloacetate + NADH + H+ (R00342, EC 1.1.1.37). Catalysed by malate dehydrogenase: AADG42_16015.

[Glycolysis, core module involving three-carbon compounds (module M00002, complete in this genome)]
Step 1: Glycerone phosphate <=> D-Glyceraldehyde 3-phosphate. Reaction R01015 (tpiA), as in step 4 of module M00165.
Step 2: D-Glyceraldehyde 3-phosphate <=> 3-Phospho-D-glyceroyl phosphate. Reaction R01061 (gap), as in step 3 of module M00165.
Step 3: 3-Phospho-D-glyceroyl phosphate <=> 3-Phospho-D-glycerate. Reaction R01512 (AADG42_13350), as in step 2 of module M00165.
Step 4: 3-Phospho-D-glycerate <=> 2-Phospho-D-glycerate. 2-Phospho-D-glycerate <=> 3-Phospho-D-glycerate (R01518, EC 5.4.2.11). Catalysed by 2,3-bisphosphoglycerate-dependent phosphoglycerate mutase: AADG42_05315.
Step 5: 2-Phospho-D-glycerate <=> Phosphoenolpyruvate. 2-Phospho-D-glycerate <=> Phosphoenolpyruvate + H2O (R00658, EC 4.2.1.11). Catalysed by enolase 1/2/3: eno (AADG42_15365).
Step 6: Phosphoenolpyruvate => Pyruvate. ATP + Pyruvate <=> ADP + Phosphoenolpyruvate (R00200, EC 2.7.1.40). Catalysed by pyruvate kinase: pyk (AADG42_13585).

[Glyoxylate cycle (module M00012, complete in this genome)]
Step 1: Acetyl-CoA + Oxaloacetate <=> Citrate. Reaction R00351 (AADG42_16420), as in step 1 of module M00009.
Step 2: Citrate => cis-Aconitate. Reaction R01325 (AADG42_11390), as in step 2 of module M00009.
Step 3: cis-Aconitate => Isocitrate. Reaction R01900 (AADG42_11390), as in step 2 of module M00009.
Step 4: Isocitrate => Glyoxylate. Isocitrate <=> Succinate + Glyoxylate (R00479, EC 4.1.3.1). Catalysed by isocitrate/methylisocitrate lyase: aceA (AADG42_13760).
Step 5: Acetyl-CoA + Glyoxylate <=> (S)-Malate. (S)-Malate + CoA <=> Acetyl-CoA + H2O + Glyoxylate (R00472, EC 2.3.3.9). Catalysed by malate synthase: AADG42_10745.
Step 6: (S)-Malate <=> Oxaloacetate. Reaction R00342 (AADG42_16015), as in step 10 of module M00009.

[Glycine cleavage system (module M00621, complete in this genome)]
Step 1: Glycine + Lipoylprotein <=> [Protein]-S8-aminomethyldihydrolipoyllysine + CO2 (R03425, EC 1.4.4.2). Catalysed by glycine cleavage system P protein (glycine dehydrogenase): gcvP (AADG42_11050).
Step 2: [Protein]-S8-aminomethyldihydrolipoyllysine + Tetrahydrofolate <=> Dihydrolipoylprotein + 5,10-Methylenetetrahydrofolate + Ammonia (R04125, EC 2.1.2.10). Catalysed by glycine cleavage system T protein (aminomethyltransferase): gcvT (AADG42_14130).
Step 3: Dihydrolipoylprotein => Lipoylprotein. Dihydrolipoylprotein + NAD+ <=> Lipoylprotein + NADH + H+ (R03815, EC 1.8.1.4). Catalysed by dihydrolipoyl dehydrogenase: lpdA.
Step 4: From the substrate of step 2: Glycine + Tetrahydrofolate => Ammonia + 5,10-Methylenetetrahydrofolate. Glycine + Tetrahydrofolate + NAD+ <=> 5,10-Methylenetetrahydrofolate + Ammonia + CO2 + NADH + H+ (R01221, EC 1.4.1.27). Catalysed by glycine cleavage system P protein (glycine dehydrogenase): gcvP; dihydrolipoyl dehydrogenase: lpdA; glycine cleavage system T protein (aminomethyltransferase): gcvT; glycine cleavage system H protein: gcvH (AADG42_11080).

[Serine biosynthesis, glycerate-3P => serine (module M00020, complete in this genome)]
Step 1: 3-Phospho-D-glycerate => 3-Phosphonooxypyruvate. 3-Phospho-D-glycerate + NAD+ <=> 3-Phosphonooxypyruvate + NADH + H+ (R01513, EC 1.1.1.95). Catalysed by D-3-phosphoglycerate dehydrogenase / 2-oxoglutarate reductase: serA (AADG42_08385).
Step 2: 3-Phosphonooxypyruvate => O-Phospho-L-serine. O-Phospho-L-serine + 2-Oxoglutarate <=> 3-Phosphonooxypyruvate + L-Glutamate (R04173, EC 2.6.1.52). Catalysed by phosphoserine aminotransferase: serC (AADG42_05560).
Step 3: O-Phospho-L-serine => L-Serine. O-Phospho-L-serine + H2O <=> L-Serine + Orthophosphate (R00582, EC 3.1.3.3). Catalysed by phosphoserine phosphatase: serB (AADG42_00585).

[Pyruvate oxidation, pyruvate => acetyl-CoA (module M00307, complete in this genome)]
Step 1: Pyruvate + Thiamin diphosphate => 2-(alpha-Hydroxyethyl)thiamine diphosphate. Pyruvate + Thiamin diphosphate <=> 2-(alpha-Hydroxyethyl)thiamine diphosphate + CO2 (R00014, EC 1.2.4.1). Catalysed by pyruvate dehydrogenase E1 component: aceE (AADG42_12990).
Step 2: 2-(alpha-Hydroxyethyl)thiamine diphosphate + Enzyme N6-(lipoyl)lysine <=> [Dihydrolipoyllysine-residue acetyltransferase] S-acetyldihydrolipoyllysine + Thiamin diphosphate (R03270, EC 1.2.4.1). Catalysed by pyruvate dehydrogenase E1 component: aceE.
Step 3: [Dihydrolipoyllysine-residue acetyltransferase] S-acetyldihydrolipoyllysine => Acetyl-CoA + Enzyme N6-(dihydrolipoyl)lysine. Acetyl-CoA + Enzyme N6-(dihydrolipoyl)lysine <=> CoA + [Dihydrolipoyllysine-residue acetyltransferase] S-acetyldihydrolipoyllysine (R02569, EC 2.3.1.12). Catalysed by pyruvate dehydrogenase E2 component (dihydrolipoyllysine-residue acetyltransferase): sucB (AADG42_14160), sucB (AADG42_16040).
- Alternative to steps 1-3: Pyruvate => Acetyl-CoA. Pyruvate + CoA + NAD+ <=> Acetyl-CoA + CO2 + NADH + H+ (R00209, EC 1.2.1.104). Catalysed by pyruvate dehydrogenase E1 component: aceE; dihydrolipoyl dehydrogenase: lpdA; pyruvate dehydrogenase E2 component (dihydrolipoyllysine-residue acetyltransferase): sucB. Alternatively: 2 Reduced ferredoxin + Acetyl-CoA + CO2 + 2 H+ <=> 2 Oxidized ferredoxin + Pyruvate + CoA (R01196, EC 1.2.7.1, 1.2.7.11). Catalysed by 2-oxoglutarate/2-oxoacid ferredoxin oxidoreductase subunit alpha: AADG42_16850; 2-oxoglutarate/2-oxoacid ferredoxin oxidoreductase subunit beta: AADG42_16855; pyruvate-ferredoxin/flavodoxin oxidoreductase: nifJ (AADG42_05435). Alternatively: Pyruvate + CoA + Oxidized flavodoxin <=> Acetyl-CoA + CO2 + Reduced flavodoxin (R10866, EC 1.2.8.1). Catalysed by pyruvate-ferredoxin/flavodoxin oxidoreductase: nifJ.
Step 4: Enzyme N6-(dihydrolipoyl)lysine => Enzyme N6-(lipoyl)lysine. Reaction R07618 (lpdA), as in step 6 of module M00009.

[Cysteine biosynthesis, serine => cysteine (module M00021, complete in this genome)]
Step 1: L-Serine => O-Acetyl-L-serine. L-Serine + Acetyl-CoA <=> O-Acetyl-L-serine + CoA (R00586, EC 2.3.1.30). Catalysed by serine O-acetyltransferase: epsC (AADG42_17255).
Step 2: O-Acetyl-L-serine + Hydrogen sulfide => L-Cysteine. O-Acetyl-L-serine + Hydrogen sulfide <=> L-Cysteine + Acetate (R00897, EC 2.5.1.47). Catalysed by cysteine synthase: cysK (AADG42_16160).

[Phosphate acetyltransferase-acetate kinase pathway, acetyl-CoA => acetate (module M00579, complete in this genome)]
Step 1: Acetyl-CoA <=> Acetyl phosphate. Acetyl-CoA + Orthophosphate <=> CoA + Acetyl phosphate (R00230, EC 2.3.1.8). Catalysed by phosphate acetyltransferase: pta (AADG42_04300).
Step 2: Acetyl phosphate <=> Acetate. ATP + Acetate <=> ADP + Acetyl phosphate (R00315, EC 2.7.2.1). Catalysed by acetate kinase: AADG42_04305.

[Reductive citrate cycle (Arnon-Buchanan cycle) (module M00173, partly present)]
Step 1: Acetyl-CoA <=> Pyruvate. Reaction R01196 (AADG42_16850, AADG42_16855, nifJ), as in the alternative to steps 1-3 of module M00307. Alternatively: Reaction R10866 (nifJ), as in the alternative to steps 1-3 of module M00307.
Step 2: Pyruvate => Phosphoenolpyruvate. ATP + Pyruvate + Orthophosphate <=> AMP + Phosphoenolpyruvate + Diphosphate (R00206, EC 2.7.9.1). Catalysed by pyruvate, orthophosphate dikinase: ppdK (AADG42_00620).
Step 3: Phosphoenolpyruvate => Oxaloacetate. Orthophosphate + Oxaloacetate <=> H2O + Phosphoenolpyruvate + CO2 (R00345, EC 4.1.1.31). Catalysed by phosphoenolpyruvate carboxylase: ppc (AADG42_18970).
- Alternative to steps 2-3: Pyruvate => Oxaloacetate. ATP + Pyruvate + HCO3- <=> ADP + Orthophosphate + Oxaloacetate (R00344, EC 6.4.1.1). Catalysed by pyruvate carboxylase: AADG42_05540.
Step 4: Oxaloacetate <=> (S)-Malate. Reaction R00342 (AADG42_16015), as in step 10 of module M00009.
Step 5: (S)-Malate <=> Fumarate. Reaction R01082 (AADG42_18925, fumC), as in step 9 of module M00009.
Step 6: Fumarate <=> Succinate. Reaction R02164 (AADG42_12570, AADG42_15545, AADG42_12565, AADG42_15540, AADG42_12575, AADG42_15550), as in step 8 of module M00009.
Step 7: Succinate <=> Succinyl-CoA. Reaction R00405 (sucD, sucC), as in step 7 of module M00009.
Step 8: Succinyl-CoA <=> 2-Oxoglutarate. Reaction R01197 (AADG42_16850, AADG42_16855), as in the alternative to steps 4-5 of module M00009.
Step 9: 2-Oxoglutarate <=> Isocitrate. Reaction R00267 (AADG42_14595), as in step 3 of module M00009.
Step 10: Isocitrate => cis-Aconitate. Reaction R01900 (AADG42_11390), as in step 2 of module M00009.
Step 11: cis-Aconitate => Citrate. Reaction R01325 (AADG42_11390), as in step 2 of module M00009.
Step 12: Citrate => (3S)-Citryl-CoA. Reaction R01322. No gene is listed for this step.
Step 13: (3S)-Citryl-CoA => Oxaloacetate + Acetyl-CoA. Reaction R00354. No gene is listed for this step.

[Glycolysis (Embden-Meyerhof pathway), glucose => pyruvate (module M00001, partly present)]
Step 1: alpha-D-Glucose => alpha-D-Glucose 6-phosphate. ATP + alpha-D-Glucose <=> ADP + alpha-D-Glucose 6-phosphate (R01786, EC 2.7.1.2). Catalysed by glucokinase: AADG42_07075. Alternatively: Polyphosphate + alpha-D-Glucose <=> Polyphosphate + alpha-D-Glucose 6-phosphate (R02189, EC 2.7.1.63). Catalysed by polyphosphate glucokinase: AADG42_00345.
Step 2: alpha-D-Glucose 6-phosphate <=> D-Fructose 6-phosphate. Reaction R13199 (pgi), as in step 9 of module M00004.
Step 3: D-Fructose 6-phosphate => D-Fructose 1,6-bisphosphate. Reaction R00756 or R05805. No gene is listed for this step.
Step 4: D-Fructose 1,6-bisphosphate <=> Glycerone phosphate + D-Glyceraldehyde 3-phosphate. Reaction R01068 (fbaA), as in step 5 of module M00165.
Step 5: Glycerone phosphate <=> D-Glyceraldehyde 3-phosphate. Reaction R01015 (tpiA), as in step 4 of module M00165.
Step 6: D-Glyceraldehyde 3-phosphate <=> 3-Phospho-D-glyceroyl phosphate. Reaction R01061 (gap), as in step 3 of module M00165.
Step 7: 3-Phospho-D-glyceroyl phosphate <=> 3-Phospho-D-glycerate. Reaction R01512 (AADG42_13350), as in step 2 of module M00165.
Step 8: 3-Phospho-D-glycerate <=> 2-Phospho-D-glycerate. Reaction R01518 (AADG42_05315), as in step 4 of module M00002.
Step 9: 2-Phospho-D-glycerate <=> Phosphoenolpyruvate. Reaction R00658 (eno), as in step 5 of module M00002.
Step 10: Phosphoenolpyruvate => Pyruvate. Reaction R00200 (pyk), as in step 6 of module M00002.

[Propanoyl-CoA metabolism, propanoyl-CoA => succinyl-CoA (module M00741, partly present)]
Step 1: Propanoyl-CoA => (S)-Methylmalonyl-CoA. ATP + Propanoyl-CoA + HCO3- <=> ADP + Orthophosphate + (S)-Methylmalonyl-CoA (R01859, EC 6.4.1.3). Catalysed by acetyl-CoA/propionyl-CoA/long-chain acyl-CoA carboxylase, biotin carboxylase, biotin carboxyl carrier protein: AADG42_06040; propionyl-CoA/long-chain acyl-CoA carboxylase carboxyl transferase subunit: AADG42_06115; acyl-CoA carboxylase epsilon subunit: AADG42_06110.
Step 2: (S)-Methylmalonyl-CoA => (R)-Methylmalonyl-CoA. (R)-Methylmalonyl-CoA <=> (S)-Methylmalonyl-CoA (R02765, EC 5.1.99.1). Catalysed by methylmalonyl-CoA/ethylmalonyl-CoA epimerase: mce (AADG42_08685).
Step 3: (R)-Methylmalonyl-CoA <=> Succinyl-CoA (R00833, EC 5.4.99.2). Catalysed by methylmalonyl-CoA mutase, N-terminal domain: AADG42_15955.

[Further reactions]
- Acetyl-CoA => Malonyl-CoA. ATP + Acetyl-CoA + HCO3- <=> ADP + Orthophosphate + Malonyl-CoA (R00742, EC 6.4.1.2). Catalysed by acetyl-CoA/propionyl-CoA/long-chain acyl-CoA carboxylase, biotin carboxylase, biotin carboxyl carrier protein: AADG42_06040.
- 3-Methylfumaryl-CoA => (3S)-Citramalyl-CoA. 3-Methylfumaryl-CoA + H2O <=> (3S)-Citramalyl-CoA (R09282, EC 4.2.1.153). Catalysed by 3-methylfumaryl-CoA hydratase: AADG42_10640.
- Crotonoyl-CoA <=> (S)-3-Hydroxybutanoyl-CoA. (S)-3-Hydroxybutanoyl-CoA <=> Crotonoyl-CoA + H2O (R03026, EC 4.2.1.150). Catalysed by short-chain-enoyl-CoA hydratase: AADG42_01685.
- Acetoacetyl-CoA <=> Acetyl-CoA. 2 Acetyl-CoA <=> CoA + Acetoacetyl-CoA (R00238, EC 2.3.1.9). Catalysed by acetyl-CoA C-acetyltransferase: AADG42_01625, AADG42_08690, AADG42_13455, AADG42_18930.
- (2S)-Ethylmalonyl-CoA <=> (2R)-Ethylmalonyl-CoA (R09979, EC 5.1.99.1). Catalysed by methylmalonyl-CoA/ethylmalonyl-CoA epimerase: mce.
- D-Ribulose 1,5-bisphosphate => 2-Phosphoglycolate + 3-Phospho-D-glycerate. D-Ribulose 1,5-bisphosphate + Oxygen <=> 3-Phospho-D-glycerate + 2-Phosphoglycolate (R03140, EC 4.1.1.39). Catalysed by ribulose-bisphosphate carboxylase large chain: AADG42_17710; ribulose-bisphosphate carboxylase small chain: AADG42_17705.
- Hydrogen peroxide => Oxygen. 2 Hydrogen peroxide <=> Oxygen + 2 H2O (R00009, EC 1.11.1.6). Catalysed by catalase: AADG42_02720, AADG42_03655.
- Glycine => L-Serine. 5,10-Methylenetetrahydrofolate + Glycine + H2O <=> Tetrahydrofolate + L-Serine (R00945, EC 2.1.2.1). Catalysed by glycine hydroxymethyltransferase: AADG42_05375.
- Acetate => Acetyl-CoA. ATP + Acetate + CoA <=> AMP + Diphosphate + Acetyl-CoA (R00235, EC 6.2.1.1). Catalysed by acetyl-CoA synthetase: acs (AADG42_04485).
- 10-Formyltetrahydrofolate => 5,10-Methenyltetrahydrofolate. 5,10-Methenyltetrahydrofolate + H2O <=> 10-Formyltetrahydrofolate + H+ (R01655, EC 3.5.4.9). Catalysed by methylenetetrahydrofolate dehydrogenase (NADP+) / methenyltetrahydrofolate cyclohydrolase: AADG42_16055.
- 5,10-Methenyltetrahydrofolate => 5,10-Methylenetetrahydrofolate. 5,10-Methylenetetrahydrofolate + NADP+ <=> 5,10-Methenyltetrahydrofolate + NADPH (R01220, EC 1.5.1.5). Catalysed by methylenetetrahydrofolate dehydrogenase (NADP+) / methenyltetrahydrofolate cyclohydrolase: AADG42_16055.
- 5,10-Methylenetetrahydrofolate => 5-Methyltetrahydrofolate. 5-Methyltetrahydrofolate + NAD+ <=> 5,10-Methylenetetrahydrofolate + NADH + H+ (R07168, EC 1.5.1.54). Catalysed by methylenetetrahydrofolate reductase (NADH): metF (AADG42_13840).
- 2-Dehydro-3-deoxy-D-gluconate => 2-Dehydro-3-deoxy-6-phospho-D-gluconate. ATP + 2-Dehydro-3-deoxy-D-gluconate <=> ADP + 2-Dehydro-3-deoxy-6-phospho-D-gluconate (R01541, EC 2.7.1.45). Catalysed by 2-dehydro-3-deoxygluconokinase: AADG42_17335.
- D-Ribose 5-phosphate <=> 5-Phospho-alpha-D-ribose 1-diphosphate. ATP + D-Ribose 5-phosphate <=> AMP + 5-Phospho-alpha-D-ribose 1-diphosphate (R01049, EC 2.7.6.1). Catalysed by ribose-phosphate pyrophosphokinase: AADG42_05335, AADG42_15555.
- (Z)-But-2-ene-1,2,3-tricarboxylate <=> (2S,3R)-3-Hydroxybutane-1,2,3-tricarboxylate. (2S,3R)-3-Hydroxybutane-1,2,3-tricarboxylate <=> (Z)-But-2-ene-1,2,3-tricarboxylate + H2O (R04425, EC 4.2.1.99). Catalysed by aconitate hydratase A / 2-methylisocitrate dehydratase: AADG42_11390.
- (S)-3-Hydroxybutanoyl-CoA <=> Acetoacetyl-CoA. (S)-3-Hydroxybutanoyl-CoA + NADP+ <=> Acetoacetyl-CoA + NADPH + H+ (R01976, EC 1.1.1.157). Catalysed by 3-hydroxybutyryl-CoA dehydrogenase: AADG42_08620.
- 2-Oxoglutarate => Succinyl-CoA. 2-Oxoglutarate + CoA + NAD+ <=> Succinyl-CoA + CO2 + NADH + H+ (R08549, EC 1.2.1.105). Catalysed by dihydrolipoyl dehydrogenase: lpdA; multifunctional 2-oxoglutarate metabolism enzyme: AADG42_08485.
- alpha-D-Glucose 6-phosphate <=> beta-D-Fructose 6-phosphate (R02740, EC 5.3.1.9). Catalysed by glucose-6-phosphate isomerase: pgi.
- L-Serine => Ammonia + Pyruvate. L-Serine <=> Pyruvate + Ammonia (R00220, EC 4.3.1.17, 4.3.1.19). Catalysed by L-serine dehydratase: AADG42_13490; threonine dehydratase: ilvA (AADG42_14875).
- Formate => CO2. Formate + NAD+ <=> H+ + CO2 + NADH (R00519, EC 1.17.1.9). Catalysed by formate dehydrogenase major subunit: fdh (AADG42_05960); formate dehydrogenase iron-sulfur subunit: AADG42_05965.
- D-Gluconic acid => 6-Phospho-D-gluconate. ATP + D-Gluconic acid <=> ADP + 6-Phospho-D-gluconate (R01737, EC 2.7.1.12). Catalysed by gluconokinase: AADG42_02225, AADG42_06315.

[Modules complete in this genome]
- Serine biosynthesis, glycerate-3P => serine (M00020)
- Cysteine biosynthesis, serine => cysteine (M00021)
- Citrate cycle, first carbon oxidation, oxaloacetate => 2-oxoglutarate (M00010)
- Citrate cycle, second carbon oxidation, 2-oxoglutarate => oxaloacetate (M00011)
- Glyoxylate cycle (M00012)
- Glycolysis, core module involving three-carbon compounds (M00002)
- Pentose phosphate pathway (Pentose phosphate cycle) (M00004)
- PRPP biosynthesis, ribose-5P => PRPP (M00005)
- Pentose phosphate pathway, oxidative phase, glucose-6P => ribulose-5P (M00006)
- Pentose phosphate pathway, non-oxidative phase, fructose-6P => ribose-5P (M00007)
- Citrate cycle (TCA cycle, Krebs cycle) (M00009)
- Glycine cleavage system (M00621)
- Phosphate acetyltransferase-acetate kinase pathway, acetyl-CoA => acetate (M00579)
- CAM (Crassulacean acid metabolism), dark (M00168)
- Pyruvate oxidation, pyruvate => acetyl-CoA (M00307)
- Reductive pentose phosphate cycle (Calvin cycle) (M00165)
